One subsystem of bin_58_operams (gzampieri/coco_paper), a genome-scale metabolic model of an organism or community that the file does not name: 6 reactions and 3 genes.
The model file names no subsystems; reactions are grouped by the subsystem or pathway that their identifiers have in BiGG, VMH, KEGG or MetaCyc, so a group may be only a fragment of its pathway.

1. Lysine oxygenase, EC 1.13.12.2
   L-Lysine + O2 => CO2 + H+ + H2O + 5-Aminopentanamide  (cytosol)

2. APENTAMAH, EC 3.5.1.30
   H2O + 5-Aminopentanamide => 5-Aminopentanoate + Ammonia  (cytosol)
   Genes: bin_58_operams__36_10

3. 5-aminopentanoate:2-oxoglutarate aminotransferase, EC 2.6.1.48
   2-Oxoglutarate + 5-Aminopentanoate <=> L-Glutamate + 5-Oxopentanoate  (cytosol)

4. Glutarate-semialdehyde:NAD+ oxidoreductase, EC 1.2.1.20
   H2O + NAD+ + 5-Oxopentanoate => 2 H+ + NADH + Glutarate  (cytosol)
   Genes: bin_58_operams__10_10

5. Glutaryl-CoA synthetase, EC 6.2.1.6
   ATP + CoA + Glutarate => ADP + Phosphate + Glutaryl-CoA  (cytosol)
   Genes: bin_58_operams__1_76

6. Glutaryl-CoA dehydrogenase (citosol), EC 1.3.99.7
   FAD + H+ + Glutaryl-CoA => Crotonoyl-CoA + CO2 + FADH2  (cytosol)

Genes: bin_58_operams__36_10, bin_58_operams__1_76, bin_58_operams__10_10

Subsystem: Lysine metabolism